One subsystem of AGORA2 Escherichia coli O103H2 str 12009, a genome-scale metabolic model of Escherichia coli O103H2 str 12009, version 2.01: 13 reactions and 14 genes.

reaction | equation | compartment | EC | gene rule | PMID
adenylsuccinate lyase | N6-(1,2-Dicarboxyethyl)-AMP <=> AMP + Fumarate | cytosol | 4.3.2.2 | (WP_000423729.1 or ECO103_RS06615) or (WP_000423729.1 or ECO103_RS06615) | -
adenylosuccinate lyase | (S)-2-[5-Amino-1-(5-phospho-D-ribosyl)imidazole-4-carboxamido]succinate <=> 5-Amino-1-(5-Phospho-D-ribosyl)imidazole-4-carboxamide + Fumarate | cytosol | 4.3.2.2 | (ECO103_RS06615 or WP_000423729.1) or (ECO103_RS06615 or WP_000423729.1) | -
Phosphoribosylaminoimidazolecarboxamide Formyltransferase | 10-Formyltetrahydrofolate + 5-Amino-1-(5-Phospho-D-ribosyl)imidazole-4-carboxamide <=> 5-Formamido-1-(5-phospho-D-ribosyl)imidazole-4-carboxamide + 5,6,7,8-Tetrahydrofolate | cytosol | 2.1.2.3 | 585395.4.4983_12.peg | -
IMP Cyclohydrolase | H2O + IMP <=> 5-Formamido-1-(5-phospho-D-ribosyl)imidazole-4-carboxamide | cytosol | 2.1.2.3, 3.5.4.10 | 585395.4.4983_12.peg | -
Glutamine Phosphoribosyldiphosphate Amidotransferase | L-glutamine + H2O + 5-Phospho-alpha-D-ribose 1-diphosphate => L-glutamate + Diphosphate + 5-Phospho-beta-D-ribosylamine | cytosol | 2.4.2.14 | 585395.4.2907.peg | -
phosphoribosylglycinamide synthetase | ATP + Glycine + 5-Phospho-beta-D-ribosylamine => ADP + N1-(5-Phospho-D-ribosyl)glycinamide + H+ + phosphate | cytosol | 6.3.4.13 | 585395.4.4982.peg | -
phosphoribosylglycinamide formyltransferase, irreversible | 10-Formyltetrahydrofolate + N1-(5-Phospho-D-ribosyl)glycinamide => N2-Formyl-N1-(5-phospho-D-ribosyl)glycinamide + H+ + 5,6,7,8-Tetrahydrofolate | cytosol | 2.1.2.2 | 585395.4.2136_4.peg or 585395.4.3157_3.peg | -
Phosphoribosylformylglycinamidine Synthase | ATP + N2-Formyl-N1-(5-phospho-D-ribosyl)glycinamide + L-glutamine + H2O => ADP + 2-(Formamido)-N1-(5-phospho-D-ribosyl)acetamidine + L-glutamate + H+ + phosphate | cytosol | 6.3.5.3 | 585395.4.3224_5_6.peg or 585395.4.3224_5_6.peg | -
phosphoribosylaminoimidazole synthase | ATP + 2-(Formamido)-N1-(5-phospho-D-ribosyl)acetamidine => ADP + 5-amino-1-(5-phospho-D-ribosyl)imidazole + 2 H+ + phosphate | cytosol | 6.3.3.1 | 585395.4.3156_8.peg | -
Phosphoribosylaminoimidazole carboxylase | 5-amino-1-(5-phospho-D-ribosyl)imidazole + ATP + Bicarbonate => 5-amino-1-(5-phospho-D-ribosyl)imidazole-4-carboxylate + ADP + H+ + phosphate | cytosol | 4.1.1.21 | 585395.4.522_9.peg | -
phosphoribosylaminoimidazolesuccinocarboxamide synthase | 5-amino-1-(5-phospho-D-ribosyl)imidazole-4-carboxylate + L-aspartate + ATP => (S)-2-[5-Amino-1-(5-phospho-D-ribosyl)imidazole-4-carboxamido]succinate + ADP + H+ + phosphate | cytosol | 6.3.2.6 | 585395.4.3126_10.peg | -
GAR transformylase-T | ATP + Formate + N1-(5-Phospho-D-ribosyl)glycinamide => ADP + N2-Formyl-N1-(5-phospho-D-ribosyl)glycinamide + H+ + phosphate | cytosol | 2.1.2.- | ECO103_RS10690 or WP_000173511.1 | -
Insosine Kinase | ATP + Inosine => ADP + H+ + IMP | cytosol | 2.7.1.73 | ECO103_RS02370 | -

Genes: WP_000423729.1, ECO103_RS06615, 585395.4.4983_12.peg, 585395.4.522_9.peg, 585395.4.2136_4.peg, 585395.4.3157_3.peg, ECO103_RS10690, WP_000173511.1, 585395.4.2907.peg, ECO103_RS02370, 585395.4.4982.peg, 585395.4.3156_8.peg, 585395.4.3126_10.peg, 585395.4.3224_5_6.peg

Subsystem: Purine synthesis